Reactions with no subsystem in Limosilactobacillus reuteri subsp. reuteri JCM 1112 = DSM 20016 (part 1 of 2)
Subsystem of Lactobacillus reuteri JCM 1112 (Tjmoutinho/Lactobacillus), a genome-scale metabolic model of Limosilactobacillus reuteri subsp. reuteri JCM 1112 = DSM 20016. It holds 279 reactions and 203 genes.

- H2O + N-Acyl-L-aspartate ⇌ L-Aspartate + Carboxylic acid in the cytosol. N-Acyl-L-aspartate amidohydrolase (EC 3.5.1.15), encoded by 557433_._4_._peg_._160.
- H2O + gly-asp-L ⇌ Glycine + L-Aspartate in the cytosol. aminopeptidase (EC 3.4.13.18), encoded by 557433_._4_._peg_._1437 or 557433_._4_._peg_._1235.
- H2O + Gly-Phe ⇌ Glycine + L-Phenylalanine in the cytosol. Gly-Phe aminopeptidase (EC 3.4.11.2), encoded by 557433_._4_._peg_._1437 or 557433_._4_._peg_._1235.
- H2O + L-alanylglycine ⇌ Glycine + L-Alanine in the cytosol. aminopeptidase (EC 3.4.13.18), encoded by 557433_._4_._peg_._1437 or 557433_._4_._peg_._1235.
- H2O + Gly-Tyr ⇌ Glycine + L-Tyrosine in the cytosol. Gly-Try aminopeptidase (EC 3.4.11.2), encoded by 557433_._4_._peg_._1437 or 557433_._4_._peg_._1235.
- H2O + Gly-Gln ⇌ Glycine + L-Glutamine in the cytosol. aminopeptidase (EC 3.4.13.18), encoded by 557433_._4_._peg_._1437 or 557433_._4_._peg_._1235.
- H2O + Gly-Cys ⇌ Glycine + L-Cysteine in the cytosol. Gly-Cys aminopeptidase (EC 3.4.11.2), encoded by 557433_._4_._peg_._1437 or 557433_._4_._peg_._1235.
- H2O + gly-glu-L ⇌ L-Glutamate + Glycine in the cytosol. methionyl aminopeptidase, encoded by 557433_._4_._peg_._1437 or 557433_._4_._peg_._1235.
- ATP + L-Glutamate + 10-Formyltetrahydrofolate → ADP + Phosphate + H+ + 10-Formyl-THF-L-glutamate in the cytosol. 10-Formyltetrahydrofolate:L-glutamate ligase (ADP-forming) (EC 6.3.2.12, 6.3.2.17), encoded by (557433_._4_._peg_._1328 or 557433_._4_._peg_._529) and (557433_._4_._peg_._1328 or 557433_._4_._peg_._529).
- H2O + ala-L-glu-L ⇌ L-Glutamate + L-Alanine in the cytosol. methionyl aminopeptidase, encoded by 557433_._4_._peg_._1437 or 557433_._4_._peg_._1235.
- 2-Oxoglutarate + 4-Hydroxy-L-glutamate ⇌ L-Glutamate + 4-Hydroxy-2-oxoglutarate in the cytosol. 4-Hydroxy-L-glutamate:2-oxoglutarate aminotransferase (EC 2.6.1.23), encoded by 557433_._4_._peg_._1436 or 557433_._4_._peg_._1993 or 557433_._4_._peg_._637.
- ATP + L-Glutamate + H+ ⇌ ADP + L-Glutamyl 1-phosphate in the cytosol. ATP:L-glutamate 1-phosphotransferase (EC 2.7.2.13), encoded by 557433_._4_._peg_._402.
- 41.2914 ATP + 0.00793966 NAD + 0.00793966 NADP + 0.00793966 CoA + 0.00793966 FAD + 0.00793966 Pyridoxal phosphate + 0.00793966 S-Adenosyl-L-methionine + 0.261005 L-Glutamate + 0.00793966 Heme + 0.00793966 Mn2+ + 0.409331 Glycine + 0.00793966 Zn2+ + 0.267561 L-Alanine + 0.0424026 GTP + 0.323695 L-Lysine + 0.148326 L-Aspartate + 0.00793966 GSH + 0.00793966 Sulfate + 0.193398 L-Arginine + 0.0261242 CTP + 0.261005 L-Glutamine + 0.216753 L-Serine + 0.00793966 TPP + 0.00793966 Cu2+ + 0.113498 L-Methionine + 0.0282247 UTP + 0.00793966 Ca2+ + 0.0544956 L-Tryptophan + 0.176189 L-Phenylalanine + 41.257 H+ + 0.11104 L-Tyrosine + 0.056954 L-Cysteine + 0.00793966 Tetrahydrofolate + 0.00793966 Cl- + 0.34746 L-Leucine + 0.0164215 dATP + 0.00793966 Putrescine + 0.0819482 L-Histidine + 0.161028 L-Proline + 0.148326 L-Asparagine + 0.00793966 Co2+ + 0.307716 L-Valine + 0.186842 L-Threonine + 0.00793966 Calomide + 0.00793966 10-Formyltetrahydrofolate + 0.00793966 K+ + 0.00793966 Riboflavin + 0.0104549 dGTP + 0.00793966 Mg + 0.00793966 Spermidine + 0.270429 L-Isoleucine + 0.00793966 5-Methyltetrahydrofolate + 0.0104549 dCTP + 0.0164215 TTP + 0.00793966 Siroheme + 0.00180606 Bactoprenyl diphosphate + 0.00793966 Fe2+ + 0.00793966 fe3 + 0.00180606 tcam + 0.00793966 ACP + 0.00793966 2-Demethylmenaquinone 8 + 0.00793966 Menaquinone 8 + 0.00858713 phosphatidylethanolamine dioctadecanoyl + 0.00858713 Phosphatidylglycerol dioctadecanoyl + 0.00793966 Ubiquinone-8 + 0.00180606 Peptidoglycan polymer (n subunits) + 0.00180606 glycerol teichoic acid (n=45), linked, unsubstituted + 0.00180606 glycerol teichoic acid (n=45), linked, D-ala substituted + 0.00180606 glycerol teichoic acid (n=45), linked, glucose substituted + 0.00858713 Diisoheptadecanoylphosphatidylethanolamine + 0.00858713 Dianteisoheptadecanoylphosphatidylethanolamine + 0.00858713 Diisoheptadecanoylphosphatidylglycerol + 0.00858713 Dianteisoheptadecanoylphosphatidylglycerol + 0.00180606 Stearoyllipoteichoic acid (n=24), linked, unsubstituted + 0.00180606 Isoheptadecanoyllipoteichoic acid (n=24), linked, unsubstituted + 0.00180606 Anteisoheptadecanoyllipoteichoic acid (n=24), linked, unsubstituted + 0.00180606 Stearoyllipoteichoic acid (n=24), linked, glucose substituted + 0.00180606 Isoheptadecanoyllipoteichoic acid (n=24), linked, glucose substituted + 0.00180606 Anteisoheptadecanoyllipoteichoic acid (n=24), linked, glucose substituted + 0.00180606 Stearoyllipoteichoic acid (n=24), linked, N-acetyl-D-glucosamine + 0.00180606 Isoheptadecanoyllipoteichoic acid (n=24), linked, N-acetyl-D-glucosamine + 0.00180606 Anteisoheptadecanoyllipoteichoic acid (n=24), linked, N-acetyl-D-glucosamine + 0.00180606 Stearoyllipoteichoic acid (n=24), linked, D-alanine substituted + 0.00180606 Isoheptadecanoyllipoteichoic acid (n=24), linked, D-alanine substituted + 0.00180606 Anteisoheptadecanoyllipoteichoic acid (n=24), linked, D-alanine substituted + 0.00858713 Stearoylcardiolipin (B. subtilis) + 0.00858713 Isoheptadecanoylcardiolipin (B. subtilis) + 0.00858713 Anteisoheptadecanoylcardiolipin (B. subtilis) + Protein biosynthesis + DNA replication + RNA transcription → 45.354 H2O + 41.257 ADP + 41.2491 Phosphate + 0.184899 PPi + 0.00793966 Dimethylbenzimidazole + 0.00793966 Cobinamide + Biomass + 0.00793966 apo-ACP + 0.00722423 Peptidoglycan polymer (n-1 subunits) in the cytosol. GramPositiveBiomass auto biomass, no gene assigned.
- Undecaprenyl-diphospho-N-acetylmuramoyl--N-acetylglucosamine-L-ala-D-glu-meso-2-6-diaminopimeloyl-D-ala-D-ala + Peptidoglycan polymer (n-1 subunits) ⇌ Bactoprenyl diphosphate + Peptidoglycan polymer (n subunits) in the cytosol. Peptidoglycan subunit synthesis, encoded by 557433_._4_._peg_._1320 or 557433_._4_._peg_._936.
- Prenol-45n teichoic acid-glucose substituted + Peptidoglycan polymer (n-1 subunits) → H+ + Undecaprenylphosphate + glycerol teichoic acid (n=45), linked, glucose substituted in the cytosol. Teichoic acid (glucose substituted) export (EC 3.6.3.40), no gene assigned.
- Prenol-45n teichoic acid-alanine substituted + Peptidoglycan polymer (n-1 subunits) → H+ + Undecaprenylphosphate + glycerol teichoic acid (n=45), linked, D-ala substituted in the cytosol. Teichoic acid (D-alanine substituted) export (EC 3.6.3.40), no gene assigned.
- Prenol-45n teichoic acid + Peptidoglycan polymer (n-1 subunits) → H+ + Undecaprenylphosphate + glycerol teichoic acid (n=45), linked, unsubstituted in the cytosol. Teichoic acid (unsubstituted) export (EC 3.6.3.40), no gene assigned.
- H2O + ala-L-Thr-L ⇌ L-Alanine + L-Threonine in the cytosol. methionyl aminopeptidase, encoded by 557433_._4_._peg_._1437 or 557433_._4_._peg_._1235.
- H2O + Ala-Gln ⇌ L-Alanine + L-Glutamine in the cytosol. aminopeptidase (EC 3.4.13.18), encoded by 557433_._4_._peg_._1437 or 557433_._4_._peg_._1235.
- H2O + ala-L-asp-L ⇌ L-Alanine + L-Aspartate in the cytosol. aminopeptidase (EC 3.4.13.18), encoded by 557433_._4_._peg_._1437 or 557433_._4_._peg_._1235.
- H2O + Ala-His ⇌ L-Alanine + L-Histidine in the cytosol. aminopeptidase (EC 3.4.13.18), encoded by 557433_._4_._peg_._1437 or 557433_._4_._peg_._1235.
- H2O + H+ + met-L-ala-L ⇌ L-Alanine + L-Methionine in the cytosol. methionyl aminopeptidase, encoded by 557433_._4_._peg_._1437 or 557433_._4_._peg_._1235.
- H2O + Gly-Met ⇌ Glycine + L-Methionine in the cytosol. aminopeptidase (EC 3.4.13.18), encoded by 557433_._4_._peg_._1437 or 557433_._4_._peg_._1235.
- H2O + Gly-Leu ⇌ Glycine + L-Leucine in the cytosol. Gly-Leu aminopeptidase (EC 3.4.11.2), encoded by 557433_._4_._peg_._1437 or 557433_._4_._peg_._1235.
- H2O + Glycodeoxycholate ⇌ Glycine + Deoxycholate in the cytosol. Glycodeoxycholate amidohydrolase (EC 3.5.1.24), encoded by 557433_._4_._peg_._1502.
- H2O + gly-asn-L ⇌ Glycine + L-Asparagine in the cytosol. methionyl aminopeptidase, encoded by 557433_._4_._peg_._1437 or 557433_._4_._peg_._1235.
- H2O + Taurodeoxycholate ⇌ Taurine + Deoxycholate in the cytosol. Taurodeoxycholate amidohydrolase (EC 3.5.1.24), encoded by 557433_._4_._peg_._1502.
- ATP + L-Tyrosine + L-Cysteine + 1-deoxy-D-xylulose5-phosphate → H2O + CO2 + PPi + AMP + L-Alanine + 2 H+ + 4-Methyl-5--2-phosphoethyl-thiazole + 4-Hydroxy-benzylalcohol in the cytosol. thiazole phosphate synthesis, encoded by 557433_._4_._peg_._623.
- H2O + O-Acylcarnitine ⇌ Carboxylic acid + H+ + Carnitine in the cytosol. O-Acylcarnitine acylhydrolase (EC 3.1.1.28), encoded by 557433_._4_._peg_._599.
- H2O + Amide ⇌ NH3 + Carboxylic acid in the cytosol. rxn07056 (EC 3.5.1.1, 3.5.1.12, 3.5.1.19), encoded by 557433_._4_._peg_._750.
- 24 UDP-glucose + Palmitoyllipoteichoic acid (n=24), linked, unsubstituted ⇌ 24 UDP + Palmitoyllipoteichoic acid (n=24), linked, glucose substituted in the cytosol. palmitoyl-lipoteichoic acid synthesis (n=24), linked, glucose substituted (EC 2.4.1.52), encoded by 557433_._4_._peg_._81 or 557433_._4_._peg_._82.
- CoA + Myristoyl-ACP ⇌ Myristoyl-CoA + ACP in the cytosol. [Acyl-carrier-protein] acetyltransferase, encoded by 557433_._4_._peg_._1003.
- CoA + H+ + Octodecanoyl-ACP ⇌ strcoa + ACP in the cytosol. stearyl-ACP:[acyl-carrier-protein] transferase (EC 2.3.1.3), encoded by 557433_._4_._peg_._1003.
- CoA + 2 H+ + 13-methyl-tetra-decanoyl-ACP ⇌ fa3coa + ACP in the cytosol. 13-methyl-tetra-decanoyl-ACP:[acyl-carrier-protein] transferase (EC 2.3.1.0), encoded by 557433_._4_._peg_._1003.
- 2-Methylbutyryl-CoA + ACP ⇌ CoA + H+ + 2-methylbutyryl-ACP in the cytosol. 2-methylbutanoyl-CoA:[acyl-carrier-protein] transferase (EC 2.3.1.0), encoded by 557433_._4_._peg_._1003.
- Malonyl-acyl-carrierprotein- + 2-methylbutyryl-ACP → CO2 + ACP + 4-methyl-3-oxo-hexanoyl-ACP in the cytosol. 4-methyl-3-oxo-hexanoyl-ACP:malonyl-[acyl-carrier-protein] C-acyltransferase (decarboxylating) (EC 2.3.1.0), encoded by 557433_._4_._peg_._1001 and 557433_._4_._peg_._1005.
- Isobutyryl-CoA + ACP ⇌ CoA + H+ + isobutyryl-ACP in the cytosol. 2-methylpropionyl-CoA:[acyl-carrier-protein] transferase (EC 2.3.1.0), encoded by 557433_._4_._peg_._1003.
- Malonyl-acyl-carrierprotein- + isobutyryl-ACP → CO2 + ACP + 4-methyl-3-oxo-pentanoyl-ACP in the cytosol. 2-methylpropionyl-ACP:malonyl-[acyl-carrier-protein] C-acyltransferase (decarboxylating) (EC 2.3.1.0), encoded by 557433_._4_._peg_._1001 and 557433_._4_._peg_._1005.
- CoA + 2 H+ + 14-methyl-hexa-decanoyl-ACP ⇌ fa12coa + ACP in the cytosol. 14-methyl-hexa-decanoyl-ACP:[acyl-carrier-protein] transferase (EC 2.3.1.0), encoded by 557433_._4_._peg_._1003.
- Glycerol-3-phosphate + fa12coa → CoA + 1-anteisoheptadecanoyl-sn-glycerol 3-phosphate in the cytosol. anteisoheptadecanoyl-glycerol-3-phosphate O-acyltransferase (EC 2.3.1.15), no gene assigned.
- fa12coa + 1-anteisoheptadecanoyl-sn-glycerol 3-phosphate → CoA + H+ + 1,2-dianteisoheptadecanoyl-sn-glycerol 3-phosphate in the cytosol. anteisoheptadecanoyl-1-acylglycerol-3-phosphate O-acyltransferase (EC 2.3.1.51), no gene assigned.
- ATP + 1,2-Dianteisoheptadecanoyl-sn-glycerol ⇌ ADP + 1,2-dianteisoheptadecanoyl-sn-glycerol 3-phosphate in the cytosol. anteisoheptadecanoyl-Diacylglycerol kinase (EC 2.7.1.107), encoded by 557433_._4_._peg_._757.
- CTP + 1,2-dianteisoheptadecanoyl-sn-glycerol 3-phosphate ⇌ PPi + H+ + CDP-1,2-dianteisoheptadecanoylglycerol in the cytosol. anteisoheptadecanoyl-phosphatidate cytidylyltransferase (EC 2.7.7.41), encoded by 557433_._4_._peg_._708.
- Glycerol-3-phosphate + CDP-1,2-dianteisoheptadecanoylglycerol ⇌ CMP + Dianteisoheptadecanoylphosphatidylglycerophosphate in the cytosol. anteisoheptadecanoyl-CDPdiacylglycerol:sn-glycerol-3-phosphate 3-phosphatidyltransferase (EC 2.7.8.5), encoded by 557433_._4_._peg_._540.
- H2O + Dianteisoheptadecanoylphosphatidylglycerophosphate → Phosphate + H+ + Dianteisoheptadecanoylphosphatidylglycerol in the cytosol. anteisoheptadecanoyl-Phosphatidylglycerophosphate phosphohydrolase (EC 3.1.3.27), no gene assigned.
- 2 Dianteisoheptadecanoylphosphatidylglycerol → Glycerol + Anteisoheptadecanoylcardiolipin (B. subtilis) in the cytosol. anteisoheptadecanoyl-cardiolipin synthase, no gene assigned.
- H2O + Glycerophosphoglycerol ⇌ H+ + Glycerol-3-phosphate + Glycerol in the cytosol. Glycerophosphodiester phosphodiesterase (Glycerophosphoglycerol) (EC 3.1.4.46), encoded by 557433_._4_._peg_._66.
- Glycerol-3-phosphate + CDP-1,2-diisopentadecanoylglycerol ⇌ CMP + Diisopentadecanoylphosphatidylglycerophosphate in the cytosol. isopentadecanoyl-CDPdiacylglycerol:sn-glycerol-3-phosphate 3-phosphatidyltransferase (EC 2.7.8.5), encoded by 557433_._4_._peg_._540.
- Glycerol-3-phosphate + CDP-1,2-dianteisopentadecanoylglycerol ⇌ CMP + Dianteisopentadecanoylphosphatidylglycerophosphate in the cytosol. anteisopentadecanoyl-CDPdiacylglycerol:sn-glycerol-3-phosphate 3-phosphatidyltransferase (EC 2.7.8.5), encoded by 557433_._4_._peg_._540.
- Glycerol-3-phosphate + CDP-1,2-dihexadecanoylglycerol ⇌ CMP + Phosphatidylglycerophosphate dihexadecanoyl in the cytosol. Phosphatidylglycerol synthase (n-C16:0) (EC 2.7.8.5), encoded by 557433_._4_._peg_._540.
- Glycerol-3-phosphate + CDP-1,2-dioctadec-11-enoylglycerol ⇌ CMP + Phosphatidylglycerophosphate dioctadec-11-enoyl in the cytosol. Phosphatidylglycerol synthase (n-C18:1) (EC 2.7.8.5), encoded by 557433_._4_._peg_._540.
- Glycerol-3-phosphate + CDP-1,2-diisohexadecanoylglycerol ⇌ CMP + Diisohexadecanoylphosphatidylglycerophosphate in the cytosol. isohexadecanoyl-CDPdiacylglycerol:sn-glycerol-3-phosphate 3-phosphatidyltransferase (EC 2.7.8.5), encoded by 557433_._4_._peg_._540.
- Glycerol-3-phosphate + CDP-1,2-dioctadecanoylglycerol ⇌ CMP + Phosphatidylglycerophosphate dioctadecanoyl in the cytosol. Phosphatidylglycerol synthase (n-C18:0) (EC 2.7.8.5), encoded by 557433_._4_._peg_._540.
- Glycerol-3-phosphate + CDP-1,2-ditetradec-7-enoylglycerol ⇌ CMP + Phosphatidylglycerophosphate ditetradec-7-enoyl in the cytosol. Phosphatidylglycerol synthase (n-C14:1) (EC 2.7.8.5), encoded by 557433_._4_._peg_._540.
- Glycerol-3-phosphate + CDP-1,2-ditetradecanoylglycerol ⇌ CMP + Phosphatidylglycerophosphate ditetradecanoyl in the cytosol. Phosphatidylglycerol synthase (n-C14:0) (EC 2.7.8.5), encoded by 557433_._4_._peg_._540.
- Glycerol-3-phosphate + CDP-1,2-diisoheptadecanoylglycerol ⇌ CMP + Diisoheptadecanoylphosphatidylglycerophosphate in the cytosol. isoheptadecanoyl-CDPdiacylglycerol:sn-glycerol-3-phosphate 3-phosphatidyltransferase (EC 2.7.8.5), encoded by 557433_._4_._peg_._540.
- H2O + Diisoheptadecanoylphosphatidylglycerophosphate → Phosphate + H+ + Diisoheptadecanoylphosphatidylglycerol in the cytosol. isoheptadecanoyl-Phosphatidylglycerophosphate phosphohydrolase (EC 3.1.3.27), no gene assigned.
- 2 Diisoheptadecanoylphosphatidylglycerol → Glycerol + Isoheptadecanoylcardiolipin (B. subtilis) in the cytosol. isoheptadecanoyl-cardiolipin synthase, no gene assigned.
- Glycerol-3-phosphate + CDP-1,2-diisotetradecanoylglycerol ⇌ CMP + Diisotetradecanoylphosphatidylglycerophosphate in the cytosol. isotetradecanoyl-CDPdiacylglycerol:sn-glycerol-3-phosphate 3-phosphatidyltransferase (EC 2.7.8.5), encoded by 557433_._4_._peg_._540.
- Glycerol-3-phosphate + CDP-1,2-didodecanoylglycerol ⇌ CMP + Phosphatidylglycerophosphate didodecanoyl in the cytosol. Phosphatidylglycerol synthase (n-C12:0) (EC 2.7.8.5), encoded by 557433_._4_._peg_._540.
- Glycerol-3-phosphate + CDP-1,2-dihexadec-9-enoylglycerol ⇌ CMP + Phosphatidylglycerophosphate dihexadec-9-enoyl in the cytosol. Phosphatidylglycerol synthase (n-C16:1) (EC 2.7.8.5), encoded by 557433_._4_._peg_._540.
- Glycerol-3-phosphate + fa11coa → CoA + 1-isoheptadecanoyl-sn-glycerol 3-phosphate in the cytosol. isoheptadecanoyl-glycerol-3-phosphate O-acyltransferase (EC 2.3.1.15), no gene assigned.
- fa11coa + 1-isoheptadecanoyl-sn-glycerol 3-phosphate → CoA + H+ + 1,2-diisoheptadecanoyl-sn-glycerol 3-phosphate in the cytosol. isoheptadecanoyl-1-acylglycerol-3-phosphate O-acyltransferase (EC 2.3.1.51), no gene assigned.
- ATP + 1,2-Diisoheptadecanoyl-sn-glycerol ⇌ ADP + 1,2-diisoheptadecanoyl-sn-glycerol 3-phosphate in the cytosol. isoheptadecanoyl-Diacylglycerol kinase (EC 2.7.1.107), encoded by 557433_._4_._peg_._757.
- CTP + 1,2-diisoheptadecanoyl-sn-glycerol 3-phosphate ⇌ PPi + H+ + CDP-1,2-diisoheptadecanoylglycerol in the cytosol. isoheptadecanoyl-phosphatidate cytidylyltransferase (EC 2.7.7.41), encoded by 557433_._4_._peg_._708.
- L-Serine + CDP-1,2-diisoheptadecanoylglycerol → CMP + 2 H+ + Diisoheptadecanoylphosphatidylserine in the cytosol. isoheptadecanoyl-CDPdiacylglycerol-serine O-phosphatidyltransferase (EC 2.7.8.8), no gene assigned.
- 2 H+ + Diisoheptadecanoylphosphatidylserine → CO2 + Diisoheptadecanoylphosphatidylethanolamine in the cytosol. isoheptadecanoyl-phosphatidylserine decarboxylase (EC 4.1.1.65), no gene assigned.
- 2 H+ + Glycerol-3-phosphate + ocdca → H2O + 2-octadecanoyl-sn-glycerol 3-phosphate in the cytosol. Lysophospholipase L2 (2-acylglycerophosphotidate, n-C18:0) (EC 3.1.1.5), no gene assigned.
- H+ + ocdca + 2-octadecanoyl-sn-glycerol 3-phosphate → H2O + 1,2-dioctadecanoyl-sn-glycerol 3-phosphate in the cytosol. Phospholipase A1 (phosphatidate, n-C18:0) (periplasm) (EC 3.1.1.32), no gene assigned.
- CTP + 1,2-dioctadecanoyl-sn-glycerol 3-phosphate ⇌ PPi + H+ + CDP-1,2-dioctadecanoylglycerol in the cytosol. CDP-diacylglycerol synthetase (n-C18:0) (EC 2.7.7.41), encoded by 557433_._4_._peg_._708.
- ATP + 1,2-Diacyl-sn-glycerol dioctadecanoyl ⇌ ADP + 1,2-dioctadecanoyl-sn-glycerol 3-phosphate in the cytosol. diacylglycerol kinase (n-C18:0) (EC 2.7.1.107), encoded by 557433_._4_._peg_._757.
- L-Serine + CDP-1,2-dianteisoheptadecanoylglycerol → CMP + 2 H+ + Dianteisoheptadecanoylphosphatidylserine in the cytosol. anteisoheptadecanoyl-CDPdiacylglycerol-serine O-phosphatidyltransferase (EC 2.7.8.8), no gene assigned.
- 2 H+ + Dianteisoheptadecanoylphosphatidylserine → CO2 + Dianteisoheptadecanoylphosphatidylethanolamine in the cytosol. anteisoheptadecanoyl-phosphatidylserine decarboxylase (EC 4.1.1.65), no gene assigned.
- CoA + 2 H+ + 12-methyl-tetra-decanoyl-ACP ⇌ fa4coa + ACP in the cytosol. 12-methyl-tetra-decanoyl-ACP:[acyl-carrier-protein] transferase (EC 2.3.1.0), encoded by 557433_._4_._peg_._1003.
- CoA + 2 H+ + 12-methyl-tridecanoyl-ACP ⇌ fa1coa + ACP in the cytosol. 12-methyl-tridecanoyl-ACP:[acyl-carrier-protein] transferase (EC 2.3.1.0), encoded by 557433_._4_._peg_._1003.
- CoA + 2 H+ + 15-methyl-hexa-decanoyl-ACP ⇌ fa11coa + ACP in the cytosol. 15-methyl-hexa-decanoyl-ACP:[acyl-carrier-protein] transferase (EC 2.3.1.0), encoded by 557433_._4_._peg_._1003.
- CoA + 2 H+ + 14-methyl-pentadecanoyl-ACP ⇌ fa6coa + ACP in the cytosol. 14-methyl-pentadecanoyl-ACP:[acyl-carrier-protein] transferase (EC 2.3.1.0), encoded by 557433_._4_._peg_._1003.
- Isovaleryl-CoA + ACP ⇌ CoA + H+ + isovaleryl-ACP in the cytosol. 3-methylbutanoyl-CoA:[acyl-carrier-protein] transferase (EC 2.3.1.0), encoded by 557433_._4_._peg_._1003.
- Malonyl-acyl-carrierprotein- + isovaleryl-ACP → CO2 + ACP + 5-methyl-3-oxo-hexanoyl-ACP in the cytosol. 3-methylbutanoyl-ACP:malonyl-[acyl-carrier-protein] C-acyltransferase (decarboxylating) (EC 2.3.1.0), encoded by 557433_._4_._peg_._1001 and 557433_._4_._peg_._1005.
- NADPH + H+ + 5-methyl-3-oxo-hexanoyl-ACP → NADP + 5-methyl-3-hydroxy-hexanoyl-ACP in the cytosol. 5-methyl-3-oxo-hexanoyl-ACP:NADP+ oxidoreductase (EC 1.1.1.0), no gene assigned.
- 5-methyl-3-hydroxy-hexanoyl-ACP → H2O + 5-methyl-trans-hex-2-enoyl-ACP in the cytosol. 5-methyl-3-hydroxy-hexanoyl-ACP hydro-lyase (EC 4.2.1.0), no gene assigned.
- NADH + H+ + 5-methyl-trans-hex-2-enoyl-ACP → NAD + 5-methyl-hexanoyl-ACP in the cytosol. 5-methyl-trans-hex-2-enoyl-ACP:NAD+ oxidoreductase (A-specific) (EC 1.3.1.0), encoded by 557433_._4_._peg_._995.
- Malonyl-acyl-carrierprotein- + 5-methyl-hexanoyl-ACP → CO2 + ACP + 7-methyl-3-oxo-octanoyl-ACP in the cytosol. 5-methyl-hexanoyl-ACP:malonyl-[acyl-carrier-protein] C-acyltransferase (decarboxylating) (EC 2.3.1.0), encoded by 557433_._4_._peg_._1001 and 557433_._4_._peg_._1005.
- NADPH + H+ + 7-methyl-3-oxo-octanoyl-ACP → NADP + 7-methyl-3-hydroxy-octanoyl-ACP in the cytosol. 7-methyl-3-oxo-octanoyl-ACP:NADP+ oxidoreductase (EC 1.1.1.0), no gene assigned.
- 7-methyl-3-hydroxy-octanoyl-ACP → H2O + 7-methyl-trans-oct-2-enoyl-ACP in the cytosol. 7-methyl-3-hydroxy-octanoyl-ACP hydro-lyase (EC 4.2.1.0), no gene assigned.
- NADH + H+ + 7-methyl-trans-oct-2-enoyl-ACP → NAD + 7-methyl-octanoyl-ACP in the cytosol. 7-methyl-trans-oct-2-enoyl-ACP:NAD+ oxidoreductase (A-specific) (EC 1.3.1.0), encoded by 557433_._4_._peg_._995.
- Malonyl-acyl-carrierprotein- + 7-methyl-octanoyl-ACP → CO2 + ACP + 9-methyl-3-oxo-decanoyl-ACP in the cytosol. 7-methyl-octanoyl-ACP:malonyl-[acyl-carrier-protein] C-acyltransferase (decarboxylating) (EC 2.3.1.0), encoded by 557433_._4_._peg_._1001 and 557433_._4_._peg_._1005.
- NADPH + H+ + 9-methyl-3-oxo-decanoyl-ACP → NADP + 9-methyl-3-hydroxy-decanoyl-ACP in the cytosol. 9-methyl-3-oxo-decanoyl-ACP:NADP+ oxidoreductase (EC 1.1.1.0), no gene assigned.
- 9-methyl-3-hydroxy-decanoyl-ACP → H2O + 9-methyl-trans-dec-2-enoyl-ACP in the cytosol. 9-methyl-3-hydroxy-decanoyl-ACP hydro-lyase (EC 4.2.1.0), no gene assigned.
- NADH + H+ + 9-methyl-trans-dec-2-enoyl-ACP → NAD + 9-methyl-decanoyl-ACP in the cytosol. 9-methyl-trans-dec-2-enoyl-ACP:NAD+ oxidoreductase (A-specific) (EC 1.3.1.0), encoded by 557433_._4_._peg_._995.
- Malonyl-acyl-carrierprotein- + 9-methyl-decanoyl-ACP → CO2 + ACP + 11-methyl-3-oxo-dodecanoyl-ACP in the cytosol. 9-methyl-decanoyl-ACP:malonyl-[acyl-carrier-protein] C-acyltransferase (decarboxylating) (EC 2.3.1.0), encoded by 557433_._4_._peg_._1001 and 557433_._4_._peg_._1005.
- NADPH + H+ + 11-methyl-3-oxo-dodecanoyl-ACP → NADP + 11-methyl-3-hydroxy-dodecanoyl-ACP in the cytosol. 11-methyl-3-oxo-dodecanoyl-ACP:NADP+ oxidoreductase (EC 1.1.1.0), no gene assigned.
- 11-methyl-3-hydroxy-dodecanoyl-ACP → H2O + 11-methyl-trans-dodec-2-enoyl-ACP in the cytosol. 11-methyl-3-hydroxy-dodecanoyl-ACP hydro-lyase (EC 4.2.1.0), no gene assigned.
- NADH + H+ + 11-methyl-trans-dodec-2-enoyl-ACP → NAD + 11-methyl-dodecanoyl-ACP in the cytosol. 11-methyl-trans-dodec-2-enoyl-ACP:NAD+ oxidoreductase (A-specific) (EC 1.3.1.0), encoded by 557433_._4_._peg_._995.
- Malonyl-acyl-carrierprotein- + 11-methyl-dodecanoyl-ACP → CO2 + ACP + 13-methyl-3-oxo-tetra-decanoyl-ACP in the cytosol. 11-methyl-dodecanoyl-ACP:malonyl-[acyl-carrier-protein] C-acyltransferase (decarboxylating) (EC 2.3.1.0), encoded by 557433_._4_._peg_._1001 and 557433_._4_._peg_._1005.
- NADPH + H+ + 13-methyl-3-oxo-tetra-decanoyl-ACP → NADP + 13-methyl-3-hydroxy-tetra-decanoyl-ACP in the cytosol. 13-methyl-3-oxo-tetra-decanoyl-ACP:NADP+ oxidoreductase (EC 1.1.1.0), no gene assigned.
- 13-methyl-3-hydroxy-tetra-decanoyl-ACP → H2O + 13-methyl-trans-tetra-dec-2-enoyl-ACP in the cytosol. 13-methyl-3-hydroxy-tetra-decanoyl-ACP hydro-lyase (EC 4.2.1.0), no gene assigned.
- NADH + H+ + 13-methyl-trans-tetra-dec-2-enoyl-ACP → NAD + 13-methyl-tetra-decanoyl-ACP in the cytosol. 13-methyl-trans-tetra-dec-2-enoyl-ACP:NAD+ oxidoreductase (A-specific) (EC 1.3.1.0), encoded by 557433_._4_._peg_._995.
- Malonyl-acyl-carrierprotein- + 13-methyl-tetra-decanoyl-ACP → CO2 + ACP + 15-methyl-3-oxo-hexa-decanoyl-ACP in the cytosol. 13-methyl-tetra-decanoyl-ACP:malonyl-[acyl-carrier-protein] C-acyltransferase (decarboxylating) (EC 2.3.1.0), encoded by 557433_._4_._peg_._1001 and 557433_._4_._peg_._1005.
- NADPH + H+ + 15-methyl-3-oxo-hexa-decanoyl-ACP → NADP + 15-methyl-3-hydroxy-hexa-decanoyl-ACP in the cytosol. 15-methyl-3-oxo-hexa-decanoyl-ACP:NADP+ oxidoreductase (EC 1.1.1.0), no gene assigned.
- 15-methyl-3-hydroxy-hexa-decanoyl-ACP → H2O + 15-methyl-trans-hexa-dec-2-enoyl-ACP in the cytosol. 15-methyl-3-hydroxy-hexa-decanoyl-ACP hydro-lyase (EC 4.2.1.0), no gene assigned.
- NADH + H+ + 15-methyl-trans-hexa-dec-2-enoyl-ACP → NAD + 15-methyl-hexa-decanoyl-ACP in the cytosol. 15-methyl-trans-hexa-dec-2-enoyl-ACP:NAD+ oxidoreductase (A-specific) (EC 1.3.1.0), encoded by 557433_._4_._peg_._995.
- NADPH + H+ + 4-methyl-3-oxo-hexanoyl-ACP → NADP + 4-methyl-3-hydroxy-hexanoyl-ACP in the cytosol. 4-methyl-3-oxo-hexanoyl-ACP:NADP+ oxidoreductase (EC 1.1.1.0), no gene assigned.
- 4-methyl-3-hydroxy-hexanoyl-ACP → H2O + 4-methyl-trans-hex-2-enoyl-ACP in the cytosol. 4-methyl-3-hydroxy-hexanoyl-ACP hydro-lyase (EC 4.2.1.0), no gene assigned.
- NADH + H+ + 4-methyl-trans-hex-2-enoyl-ACP → NAD + 4-methyl-hexanoyl-ACP in the cytosol. 4-methyl-trans-hex-2-enoyl-ACP:NAD+ oxidoreductase (A-specific) (EC 1.3.1.0), encoded by 557433_._4_._peg_._995.
- Malonyl-acyl-carrierprotein- + 4-methyl-hexanoyl-ACP → CO2 + ACP + 6-methyl-3-oxo-octanoyl-ACP in the cytosol. 4-methyl-hexanoyl-ACP:malonyl-[acyl-carrier-protein] C-acyltransferase (decarboxylating) (EC 2.3.1.0), encoded by 557433_._4_._peg_._1001 and 557433_._4_._peg_._1005.
- NADPH + H+ + 6-methyl-3-oxo-octanoyl-ACP → NADP + 6-methyl-3-hydroxy-octanoyl-ACP in the cytosol. 6-methyl-3-oxo-octanoyl-ACP:NADP+ oxidoreductase (EC 1.1.1.0), no gene assigned.
- 6-methyl-3-hydroxy-octanoyl-ACP → H2O + 6-methyl-trans-oct-2-enoyl-ACP in the cytosol. 6-methyl-3-hydroxy-octanoyl-ACP hydro-lyase (EC 4.2.1.0), no gene assigned.
- NADH + H+ + 6-methyl-trans-oct-2-enoyl-ACP → NAD + 6-methyl-octanoyl-ACP in the cytosol. 6-methyl-trans-oct-2-enoyl-ACP:NAD+ oxidoreductase (A-specific) (EC 1.3.1.0), encoded by 557433_._4_._peg_._995.
- Malonyl-acyl-carrierprotein- + 6-methyl-octanoyl-ACP → CO2 + ACP + 8-methyl-3-oxo-decanoyl-ACP in the cytosol. 6-methyl-octanoyl-ACP:malonyl-[acyl-carrier-protein] C-acyltransferase (decarboxylating) (EC 2.3.1.0), encoded by 557433_._4_._peg_._1001 and 557433_._4_._peg_._1005.
- NADPH + H+ + 8-methyl-3-oxo-decanoyl-ACP → NADP + 8-methyl-3-hydroxy-decanoyl-ACP in the cytosol. 8-methyl-3-oxo-decanoyl-ACP:NADP+ oxidoreductase (EC 1.1.1.0), no gene assigned.
- 8-methyl-3-hydroxy-decanoyl-ACP → H2O + 8-methyl-trans-dec-2-enoyl-ACP in the cytosol. 8-methyl-3-hydroxy-decanoyl-ACP hydro-lyase (EC 4.2.1.0), no gene assigned.
- NADH + H+ + 8-methyl-trans-dec-2-enoyl-ACP → NAD + 8-methyl-decanoyl-ACP in the cytosol. 8-methyl-trans-dec-2-enoyl-ACP:NAD+ oxidoreductase (A-specific) (EC 1.3.1.0), encoded by 557433_._4_._peg_._995.
- Malonyl-acyl-carrierprotein- + 8-methyl-decanoyl-ACP → CO2 + ACP + 10-methyl-3-oxo-dodecanoyl-ACP in the cytosol. 8-methyl-decanoyl-ACP:malonyl-[acyl-carrier-protein] C-acyltransferase (decarboxylating) (EC 2.3.1.0), encoded by 557433_._4_._peg_._1001 and 557433_._4_._peg_._1005.
- NADPH + H+ + 10-methyl-3-oxo-dodecanoyl-ACP → NADP + 10-methyl-3-hydroxy-dodecanoyl-ACP in the cytosol. 10-methyl-3-oxo-dodecanoyl-ACP:NADP+ oxidoreductase (EC 1.1.1.0), no gene assigned.
- 10-methyl-3-hydroxy-dodecanoyl-ACP → H2O + 10-methyl-trans-dodec-2-enoyl-ACP in the cytosol. 10-methyl-3-hydroxy-dodecanoyl-ACP hydro-lyase (EC 4.2.1.0), no gene assigned.
- NADH + H+ + 10-methyl-trans-dodec-2-enoyl-ACP → NAD + 10-methyl-dodecanoyl-ACP in the cytosol. 10-methyl-trans-dodec-2-enoyl-ACP:NAD+ oxidoreductase (A-specific) (EC 1.3.1.0), encoded by 557433_._4_._peg_._995.
- Malonyl-acyl-carrierprotein- + 10-methyl-dodecanoyl-ACP → CO2 + ACP + 12-methyl-3-oxo-tetra-decanoyl-ACP in the cytosol. 10-methyl-dodecanoyl-ACP:malonyl-[acyl-carrier-protein] C-acyltransferase (decarboxylating) (EC 2.3.1.0), encoded by 557433_._4_._peg_._1001 and 557433_._4_._peg_._1005.
- NADPH + H+ + 12-methyl-3-oxo-tetra-decanoyl-ACP → NADP + 12-methyl-3-hydroxy-tetra-decanoyl-ACP in the cytosol. 12-methyl-3-oxo-tetra-decanoyl-ACP:NADP+ oxidoreductase (EC 1.1.1.0), no gene assigned.
- 12-methyl-3-hydroxy-tetra-decanoyl-ACP → H2O + 12-methyl-trans-tetra-dec-2-enoyl-ACP in the cytosol. 12-methyl-3-hydroxy-tetra-decanoyl-ACP hydro-lyase (EC 4.2.1.0), no gene assigned.
- NADH + H+ + 12-methyl-trans-tetra-dec-2-enoyl-ACP → NAD + 12-methyl-tetra-decanoyl-ACP in the cytosol. 12-methyl-trans-tetra-dec-2-enoyl-ACP:NAD+ oxidoreductase (A-specific) (EC 1.3.1.0), encoded by 557433_._4_._peg_._995.
- Malonyl-acyl-carrierprotein- + 12-methyl-tetra-decanoyl-ACP → CO2 + ACP + 14-methyl-3-oxo-hexa-decanoyl-ACP in the cytosol. 12-methyl-tetra-decanoyl-ACP:malonyl-[acyl-carrier-protein] C-acyltransferase (decarboxylating) (EC 2.3.1.0), encoded by 557433_._4_._peg_._1001 and 557433_._4_._peg_._1005.
- NADPH + H+ + 14-methyl-3-oxo-hexa-decanoyl-ACP → NADP + 14-methyl-3-hydroxy-hexa-decanoyl-ACP in the cytosol. 14-methyl-3-oxo-hexa-decanoyl-ACP:NADP+ oxidoreductase (EC 1.1.1.0), no gene assigned.
- 14-methyl-3-hydroxy-hexa-decanoyl-ACP → H2O + 14-methyl-trans-hexa-dec-2-enoyl-ACP in the cytosol. 14-methyl-3-hydroxy-hexa-decanoyl-ACP hydro-lyase (EC 4.2.1.0), no gene assigned.
- NADH + H+ + 14-methyl-trans-hexa-dec-2-enoyl-ACP → NAD + 14-methyl-hexa-decanoyl-ACP in the cytosol. 14-methyl-trans-hexa-dec-2-enoyl-ACP:NAD+ oxidoreductase (A-specific) (EC 1.3.1.0), encoded by 557433_._4_._peg_._995.
- → DNA replication in the cytosol. DNA replication, encoded by 557433_._4_._peg_._1 and 557433_._4_._peg_._1205 and 557433_._4_._peg_._1220 and 557433_._4_._peg_._1293 and 557433_._4_._peg_._1499 and 557433_._4_._peg_._2 and 557433_._4_._peg_._333 and 557433_._4_._peg_._339 and 557433_._4_._peg_._5 and 557433_._4_._peg_._6 and 557433_._4_._peg_._666 and 557433_._4_._peg_._770 and 557433_._4_._peg_._775 and 557433_._4_._peg_._776 and 557433_._4_._peg_._786 and 557433_._4_._peg_._8 and 557433_._4_._peg_._800 and 557433_._4_._peg_._803 and 557433_._4_._peg_._804.
- ATP + Guanidinoethyl methyl phosphate ⇌ ADP + H+ + N'-Phosphoguanidinoethyl methyl phosphate in the cytosol. ATP:guanidinoethyyl-methyl-phosphate phosphotransferase (EC 2.7.3.7), encoded by 557433_._4_._peg_._344.
- Succinylbenzoyl-CoA → CoA + 1-4-Dihydroxy-2-naphthoate in the cytosol. O-Succinylbenzoyl-CoA 1,4-dihydroxy-2-naphthoate-lyase (EC 4.1.3.36), encoded by 557433_._4_._peg_._900.
- ATP + H+ + ribose-5-phosphate ⇌ ADP + Ribose 1,5-bisphosphate in the cytosol. ATP:D-ribose-5-phosphate 1-phosphotransferase (EC 2.7.1.18), encoded by 557433_._4_._peg_._471.
- 24 UDP-glucose + Isopentadecanoyllipoteichoic acid (n=24), linked, unsubstituted ⇌ 24 UDP + Isopentadecanoyllipoteichoic acid (n=24), linked, glucose substituted in the cytosol. isopentadecanoyl-lipoteichoic acid synthesis (n=24), linked, glucose substituted (EC 2.4.1.52), encoded by 557433_._4_._peg_._81 or 557433_._4_._peg_._82.
- CMP-N-acetylneuraminate + GT1a ⇌ CMP + H+ + GQ1 in the cytosol. rxn03463 (EC 2.4.99.8), encoded by 557433_._4_._peg_._1228.
- H2O + LACT ⇌ D-Glucose + Galactose in the cytosol. Lactose galactohydrolase (EC 3.2.1.108, 3.2.1.23), encoded by 557433_._4_._peg_._294 or 557433_._4_._peg_._1132 or 557433_._4_._peg_._295 or 557433_._4_._peg_._1132.
- H2O + Maltopentaose ⇌ D-Glucose + Maltotetraose in the cytosol. Maltodextrin glucosidase (maltopentaose), encoded by 557433_._4_._peg_._84.
- H2O + Maltohexaose ⇌ D-Glucose + Maltopentaose in the cytosol. Maltodextrin glucosidase (maltohexaose), encoded by 557433_._4_._peg_._84.
- H2O + Maltotetraose ⇌ D-Glucose + Amylotriose in the cytosol. Maltodextrin glucosidase (maltotetraose), encoded by 557433_._4_._peg_._84.
- D-Glucose ⇌ D-Fructose in the cytosol. D-glucose aldose-ketose-isomerase (EC 5.3.1.5), encoded by 557433_._4_._peg_._436.
- ATP + D-Fructose ⇌ ADP + H+ + D-fructose-6-phosphate in the cytosol. ATP:D-fructose 6-phosphotransferase (EC 2.7.1.1, 2.7.1.4), encoded by 557433_._4_._peg_._923 or 557433_._4_._peg_._924.
- ITP + D-fructose-6-phosphate ⇌ H+ + IDP + D-fructose-1,6-bisphosphate in the cytosol. ITP:D-fructose-6-phosphate 1-phosphotransferase (EC 2.7.1.11), encoded by 557433_._4_._peg_._1339 or 557433_._4_._peg_._1552.
- UTP + D-fructose-6-phosphate ⇌ UDP + H+ + D-fructose-1,6-bisphosphate in the cytosol. UTP:D-fructose-6-phosphate 1-phosphotransferase (EC 2.7.1.11), encoded by 557433_._4_._peg_._1339 or 557433_._4_._peg_._1552.
- ADP + D-fructose-6-phosphate ⇌ AMP + 2 H+ + D-fructose-1,6-bisphosphate in the cytosol. ADP:D-fructose-6-phosphate 1-phosphotransferase (EC 2.7.1.146), encoded by 557433_._4_._peg_._1336 or 557433_._4_._peg_._163 or 557433_._4_._peg_._420.